A KEGG organism pathway
Organism: Vibrio sp. STUT-A16 (Prokaryotes > Bacteria > other Gammaproteobacteria > Vibrio)
The steps and any description are KEGG's general ones. This genome's genes are matched to them by orthology.
Only part of this genome's gene assignments is listed here.

Reactions
D-Fructose 6-phosphate => D-Fructose 1,6-bisphosphate. ATP + D-Fructose 6-phosphate <=> ADP + D-Fructose 1,6-bisphosphate (R00756, EC 2.7.1.11). Catalysed by 6-phosphofructokinase 1: pfkA (VspSTUT16_01870).
D-Fructose 1,6-bisphosphate => D-Fructose 6-phosphate. D-Fructose 1,6-bisphosphate + H2O <=> D-Fructose 6-phosphate + Orthophosphate (R00762, EC 3.1.3.11). Catalysed by fructose-1,6-bisphosphatase II: VspSTUT16_28320; fructose-1,6-bisphosphatase I: fbp (VspSTUT16_27700).
D-Fructose 1,6-bisphosphate <=> D-Glyceraldehyde 3-phosphate. D-Fructose 1,6-bisphosphate <=> Glycerone phosphate + D-Glyceraldehyde 3-phosphate (R01068, EC 4.1.2.13). Catalysed by fructose-bisphosphate aldolase, class II: VspSTUT16_04270, VspSTUT16_13010.
D-Glyceraldehyde 3-phosphate <=> Glycerone phosphate (R01015, EC 5.3.1.1). Catalysed by triosephosphate isomerase (TIM): tpiA (VspSTUT16_28370).
D-Fructose 1-phosphate <=> Glycerone phosphate + D-Glyceraldehyde (R02568, EC 4.1.2.13). Catalysed by fructose-bisphosphate aldolase, class II: VspSTUT16_04270, VspSTUT16_13010.
D-Mannitol 1-phosphate <=> D-Fructose 6-phosphate. D-Mannitol 1-phosphate + NAD+ <=> D-Fructose 6-phosphate + NADH + H+ (R00758, EC 1.1.1.17). Catalysed by mannitol-1-phosphate 5-dehydrogenase: mtlD (VspSTUT16_27140).
D-Mannitol 1-phosphate <=> Mannitol. D-Mannitol 1-phosphate + H2O <=> Mannitol + Orthophosphate (R02167, EC 3.1.3.22). Catalysed by mannitol-1-/sugar-/sorbitol-6-/2-deoxyglucose-6-phosphatase: yniC (VspSTUT16_34130).

This pathway is Fructose and mannose metabolism - Vibrio sp. STUT-A16.
KEGG pathway vis00051
Class: Metabolism > Carbohydrate metabolism
